One subsystem of KBase model GCF_000953135.1, a genome-scale metabolic model of Legionella fallonii LLAP-10: 3 reactions and 3 genes.
The model file names no subsystems; reactions are grouped by the subsystem or pathway that their identifiers have in BiGG, VMH, KEGG or MetaCyc, so a group may be only a fragment of its pathway.

reaction | equation | compartment | EC | gene rule | PMID
UDP-N-acetylmuramate:L-alanine ligase (ADP-forming) | ATP + L-Alanine + UDP-MurNAc → ADP + Phosphate + H+ + UDP-N-acetylmuramoyl-L-alanine | cytosol | 6.3.2.8 | LFA_RS11585 | -
UDP-N-acetylmuramoyl-L-alanine:D-glutamate ligase(ADP-forming) | ATP + D-Glutamate + UDP-N-acetylmuramoyl-L-alanine → ADP + Phosphate + H+ + UDP-N-acetylmuramoyl-L-alanyl-D-glutamate | cytosol | 6.3.2.9 | LFA_RS11595 | -
glutamate racemase | L-Glutamate ⇌ D-Glutamate | cytosol | 5.1.1.3 | LFA_RS10475 | -

Genes: LFA_RS11585, LFA_RS11595, LFA_RS10475

Subsystem: D-Glutamine and D-glutamate metabolism